# Microbial metabolism in diverse environments - Escherichia coli O8 IAI1 (commensal) (part 2 of 3)
KEGG pathway ecr01120
Organism: Escherichia coli O8 IAI1 (commensal) (Prokaryotes > Bacteria > Enterobacteria > Escherichia)
The steps and any description are KEGG's general ones. This genome's genes are matched to them by orthology.

Reductive citrate cycle (Arnon-Buchanan cycle) (module M00173, partly present):
Step 7: Succinate <=> Succinyl-CoA. ATP + Succinate + CoA <=> ADP + Orthophosphate + Succinyl-CoA (R00405, EC 6.2.1.5). Catalysed by succinyl-CoA synthetase alpha subunit: sucD (ECIAI1_0702); succinyl-CoA synthetase beta subunit: sucC (ECIAI1_0701).
Step 8: Succinyl-CoA <=> 2-Oxoglutarate. Reaction R01197. No gene is listed for this step.
Step 9: 2-Oxoglutarate <=> Isocitrate. Isocitrate + NADP+ <=> 2-Oxoglutarate + CO2 + NADPH + H+ (R00267, EC 1.1.1.42). Catalysed by isocitrate dehydrogenase: icd (ECIAI1_1174).
Step 10: Isocitrate <=> cis-Aconitate. Isocitrate <=> cis-Aconitate + H2O (R01900, EC 4.2.1.3). Catalysed by aconitate hydratase: ybhJ (ECIAI1_0741), acnA; aconitate hydratase 2 / 2-methylisocitrate dehydratase: acnB.
Step 11: cis-Aconitate <=> Citrate. Citrate <=> cis-Aconitate + H2O (R01325, EC 4.2.1.3). Catalysed by aconitate hydratase: ybhJ, acnA; aconitate hydratase 2 / 2-methylisocitrate dehydratase: acnB.
Step 12: Citrate <=> (3S)-Citryl-CoA. Reaction R01322. No gene is listed for this step.
Step 13: (3S)-Citryl-CoA <=> Oxaloacetate + Acetyl-CoA. Reaction R00354. No gene is listed for this step.

Lysine degradation, bacteria, L-lysine => glutarate => succinate/acetyl-CoA (module M00957, partly present):
Step 1: L-Lysine <=> 5-Aminopentanamide. Reaction R00449. No gene is listed for this step.
Step 2: 5-Aminopentanamide <=> 5-Aminopentanoate. Reaction R02273. No gene is listed for this step.
Step 3: 5-Aminopentanoate <=> 5-Oxopentanoate. Reaction R02274 (gabT), as in step 4 of module M00956.
Step 4: 5-Oxopentanoate <=> Glutarate. Reaction R02401 (gabD), as in step 5 of module M00956.
Step 5: Glutarate + 2-Oxoglutarate <=> (S)-2-Hydroxyglutarate + Succinate. Reaction R12216 (ygaT), as in step 6 of module M00956.
Step 6: (S)-2-Hydroxyglutarate <=> 2-Oxoglutarate. Reaction R12217 (ygaF), as in step 7 of module M00956.
Step 7: From the product of step 4: Glutarate <=> Glutaryl-CoA. Reaction R13035. No gene is listed for this step.
Step 8: Glutaryl-CoA <=> Crotonoyl-CoA. Reaction R02488. No gene is listed for this step.
Step 9: Crotonoyl-CoA <=> (S)-3-Hydroxybutanoyl-CoA. (S)-3-Hydroxybutanoyl-CoA <=> Crotonoyl-CoA + H2O (R03026, EC 4.2.1.17). Catalysed by enoyl-CoA hydratase: paaF; 3-hydroxyacyl-CoA dehydrogenase / enoyl-CoA hydratase / 3-hydroxybutyryl-CoA epimerase: yfcX; 3-hydroxyacyl-CoA dehydrogenase / enoyl-CoA hydratase / 3-hydroxybutyryl-CoA epimerase / enoyl-CoA isomerase: fadB.
Step 10: (S)-3-Hydroxybutanoyl-CoA <=> Acetoacetyl-CoA. (S)-3-Hydroxybutanoyl-CoA + NAD+ <=> Acetoacetyl-CoA + NADH + H+ (R01975, EC 1.1.1.35). Catalysed by 3-hydroxyacyl-CoA dehydrogenase / enoyl-CoA hydratase / 3-hydroxybutyryl-CoA epimerase: yfcX; 3-hydroxyacyl-CoA dehydrogenase / enoyl-CoA hydratase / 3-hydroxybutyryl-CoA epimerase / enoyl-CoA isomerase: fadB.
Step 11: Acetoacetyl-CoA <=> Acetyl-CoA. 2 Acetyl-CoA <=> CoA + Acetoacetyl-CoA (R00238, EC 2.3.1.16, 2.3.1.9). Catalysed by acetyl-CoA C-acetyltransferase: ECIAI1_1489, yqeF (ECIAI1_2954); acetyl-CoA acyltransferase: yfcY, fadA.

Further reactions:
  Acetyl-CoA <=> Malonyl-CoA. ATP + Acetyl-CoA + HCO3- <=> ADP + Orthophosphate + Malonyl-CoA (R00742, EC 6.4.1.2). Catalysed by acetyl-CoA carboxylase, biotin carboxylase subunit: accC (ECIAI1_3399); acetyl-CoA carboxylase carboxyl transferase subunit alpha: accA (ECIAI1_0185); acetyl-CoA carboxylase carboxyl transferase subunit beta: accD (ECIAI1_2393); acetyl-CoA carboxylase biotin carboxyl carrier protein: accB (ECIAI1_3398).
  3-Hydroxypropionyl-CoA <=> Propenoyl-CoA. 3-Hydroxypropionyl-CoA <=> Propenoyl-CoA + H2O (R03045, EC 4.2.1.17). Catalysed by enoyl-CoA hydratase: paaF; 3-hydroxyacyl-CoA dehydrogenase / enoyl-CoA hydratase / 3-hydroxybutyryl-CoA epimerase: yfcX; 3-hydroxyacyl-CoA dehydrogenase / enoyl-CoA hydratase / 3-hydroxybutyryl-CoA epimerase / enoyl-CoA isomerase: fadB.
  Propenoyl-CoA <=> Propanoyl-CoA. Propanoyl-CoA + NADP+ <=> Propenoyl-CoA + NADPH + H+ (R00919, EC 1.3.1.-). Catalysed by acrylyl-CoA reductase (NADPH): yhdH (ECIAI1_3396).
  (R)-Methylmalonyl-CoA <=> Succinyl-CoA (R00833, EC 5.4.99.2). Catalysed by methylmalonyl-CoA mutase: yliK (ECIAI1_3037).
  2-Hydroxymuconate <=> gamma-Oxalocrotonate (R03966, EC 5.3.2.6). Catalysed by 4-oxalocrotonate tautomerase: ECIAI1_1464.
  2-Hydroxy-5-methyl-cis,cis-muconate <=> 2-Oxo-5-methyl-cis-muconate (R05389, EC 5.3.2.6). Catalysed by 4-oxalocrotonate tautomerase: ECIAI1_1464.
  Oxaloacetate + Acetyl-CoA <=> Citrate. Citrate + CoA <=> Acetyl-CoA + H2O + Oxaloacetate (R00351, EC 2.3.3.1, 2.3.3.5). Catalysed by citrate synthase: gltA (ECIAI1_0694); 2-methylcitrate synthase: prpC.
  Isocitrate <=> Oxalosuccinate. Isocitrate + NADP+ <=> Oxalosuccinate + NADPH + H+ (R01899, EC 1.1.1.42). Catalysed by isocitrate dehydrogenase: icd.
  Oxalosuccinate <=> 2-Oxoglutarate. Oxalosuccinate <=> 2-Oxoglutarate + CO2 (R00268, EC 1.1.1.42). Catalysed by isocitrate dehydrogenase: icd.
  2-Oxoglutarate <=> L-Glutamate. L-Glutamate + NADP+ + H2O <=> 2-Oxoglutarate + Ammonia + NADPH + H+ (R00248, EC 1.4.1.13, 1.4.1.4). Catalysed by glutamate dehydrogenase (NADP+): gdhA (ECIAI1_1822); glutamate synthase (NADPH) large chain: gltB (ECIAI1_3360); glutamate synthase (NADPH) small chain: gltD (ECIAI1_3361).
  L-Lysine <=> D-Lysine (R00460, EC 5.1.1.10). Catalysed by amino-acid racemase: ygeA (ECIAI1_2950).
  2-Oxoadipate <=> (R)-2-Hydroxyglutarate. 2-Oxoadipate + Oxygen <=> (R)-2-Hydroxyglutarate + CO2 (R13011, EC 1.13.11.93). Catalysed by 2-oxoadipate dioxygenase/decarboxylase: ydcJ (ECIAI1_1417).
  (R)-2-Hydroxyglutarate <=> 2-Oxoglutarate (R13036, EC 1.1.-.-). Catalysed by (R)-2-hydroxyglutarate dehydrogenase: ydiJ (ECIAI1_1739).
  Glycine <=> L-Serine. 5,10-Methylenetetrahydrofolate + Glycine + H2O <=> Tetrahydrofolate + L-Serine (R00945, EC 2.1.2.1). Catalysed by glycine hydroxymethyltransferase: glyA (ECIAI1_2604).
  Hydroxypyruvate <=> D-Glycerate. D-Glycerate + NAD+ <=> Hydroxypyruvate + NADH + H+ (R01388, EC 1.1.1.81). Catalysed by glyoxylate/hydroxypyruvate/2-ketogluconate reductase: tiaE (ECIAI1_3718); glyoxylate/hydroxypyruvate reductase: ycdW (ECIAI1_1067).
  D-Glycerate <=> 2-Phospho-D-glycerate. D-Glycerate + ATP <=> 2-Phospho-D-glycerate + ADP (R08572, EC 2.7.1.165). Catalysed by glycerate 2-kinase: glxK (ECIAI1_0516), garK (ECIAI1_3272).
  2-Phospho-D-glycerate <=> Phosphoenolpyruvate. 2-Phospho-D-glycerate <=> Phosphoenolpyruvate + H2O (R00658, EC 4.2.1.11). Catalysed by enolase 1/2/3: eno (ECIAI1_2887).
  Acetate <=> Acetyl-CoA. ATP + Acetate + CoA <=> AMP + Diphosphate + Acetyl-CoA (R00235, EC 6.2.1.1). Catalysed by acetyl-CoA synthetase: acs (ECIAI1_4302).
  CO2 <=> Formate. CO2 + Hydrogen <=> Formate (R12754, EC 1.17.98.5). Catalysed by formate dehydrogenase (hydrogenase) / hydrogen-dependent carbon dioxide reductase: fdhF (ECIAI1_4313).
  10-Formyltetrahydrofolate <=> 5,10-Methenyltetrahydrofolate. 5,10-Methenyltetrahydrofolate + H2O <=> 10-Formyltetrahydrofolate + H+ (R01655, EC 3.5.4.9). Catalysed by methylenetetrahydrofolate dehydrogenase (NADP+) / methenyltetrahydrofolate cyclohydrolase: folD (ECIAI1_0531).
  5,10-Methenyltetrahydrofolate <=> 5,10-Methylenetetrahydrofolate. 5,10-Methylenetetrahydrofolate + NADP+ <=> 5,10-Methenyltetrahydrofolate + NADPH (R01220, EC 1.5.1.5). Catalysed by methylenetetrahydrofolate dehydrogenase (NADP+) / methenyltetrahydrofolate cyclohydrolase: folD.
  5,10-Methylenetetrahydrofolate <=> 5-Methyltetrahydrofolate. 5-Methyltetrahydrofolate + NAD+ <=> 5,10-Methylenetetrahydrofolate + NADH + H+ (R07168, EC 1.5.1.54). Catalysed by methylenetetrahydrofolate reductase (NADH): metF (ECIAI1_4150).
  (2R)-3-Sulfolactate <=> 3-Sulfopyruvate. (2R)-3-Sulfolactate + NAD+ <=> 3-Sulfopyruvate + NADH + H+ (R07136, EC 1.1.1.37). Catalysed by malate dehydrogenase: mdh.
  D-Galactonate <=> 2-Dehydro-3-deoxy-D-galactonate. D-Galactonate <=> 2-Dehydro-3-deoxy-D-galactonate + H2O (R03033, EC 4.2.1.6). Catalysed by galactonate dehydratase: dgoD (ECIAI1_3870).
  L-Aspartate <=> 4-Phospho-L-aspartate. ATP + L-Aspartate <=> ADP + 4-Phospho-L-aspartate (R00480, EC 2.7.2.4). Catalysed by aspartate kinase: lysC (ECIAI1_4249); bifunctional aspartokinase / homoserine dehydrogenase 1: thrA (ECIAI1_0002); bifunctional aspartokinase / homoserine dehydrogenase 2: metL (ECIAI1_4149).
  4-Phospho-L-aspartate <=> L-Aspartate 4-semialdehyde. L-Aspartate 4-semialdehyde + Orthophosphate + NADP+ <=> 4-Phospho-L-aspartate + NADPH + H+ (R02291, EC 1.2.1.11). Catalysed by aspartate-semialdehyde dehydrogenase: asd (ECIAI1_3579).
  D-Fructose 6-phosphate <=> D-Fructose 1,6-bisphosphate. ATP + D-Fructose 6-phosphate <=> ADP + D-Fructose 1,6-bisphosphate (R00756, EC 2.7.1.11). Catalysed by 6-phosphofructokinase 1: pfkA (ECIAI1_4121); 6-phosphofructokinase 2: pfkB (ECIAI1_1781).
  6-Phospho-D-gluconate <=> 2-Dehydro-3-deoxy-6-phospho-D-gluconate. 6-Phospho-D-gluconate <=> 2-Dehydro-3-deoxy-6-phospho-D-gluconate + H2O (R02036, EC 4.2.1.12). Catalysed by phosphogluconate dehydratase: edd (ECIAI1_1924).
  Oxaloacetate <=> Phosphoenolpyruvate. ATP + Oxaloacetate <=> ADP + Phosphoenolpyruvate + CO2 (R00341, EC 4.1.1.49). Catalysed by phosphoenolpyruvate carboxykinase (ATP): pck (ECIAI1_3544).
  (S)-Malate <=> Pyruvate + CO2. (S)-Malate + NADP+ <=> Pyruvate + CO2 + NADPH + H+ (R00216, EC 1.1.1.40). Catalysed by malate dehydrogenase (oxaloacetate-decarboxylating)(NADP+): maeB (ECIAI1_2511).
  Acetaldehyde <=> Acetate. Acetaldehyde + NADP+ + H2O <=> Acetate + NADPH + H+ (R00711, EC 1.2.1.-). Catalysed by aldehyde dehydrogenase: aldB (ECIAI1_3756).
  Ethylene glycol <=> Glycolaldehyde. Ethylene glycol + NAD+ <=> Glycolaldehyde + NADH + H+ (R01781, EC 1.1.1.77). Catalysed by lactaldehyde reductase: fucO (ECIAI1_2909).
  Glycolaldehyde <=> Glycolate. Glycolaldehyde + NAD+ + H2O <=> Glycolate + NADH + H+ (R01333, EC 1.2.1.21). Catalysed by lactaldehyde dehydrogenase / glycolaldehyde dehydrogenase: aldA (ECIAI1_1410).
  Glycolate <=> Glyoxylate. Glycolate + NADP+ <=> Glyoxylate + NADPH + H+ (R00465, EC 1.1.1.79). Catalysed by glyoxylate/hydroxypyruvate/2-ketogluconate reductase: tiaE; glyoxylate/hydroxypyruvate reductase: ycdW.
  Glycolate <=> Glyoxylate. Glycolate + Oxygen <=> Glyoxylate + Hydrogen peroxide (R00475, EC 1.1.3.15). Catalysed by glycolate dehydrogenase FAD-linked subunit: glcD (ECIAI1_3121); glycolate dehydrogenase FAD-binding subunit: glcE (ECIAI1_3120); glycolate dehydrogenase iron-sulfur subunit: glcF (ECIAI1_3119).
  Glycolate <=> Glyoxylate. Glycolate + Acceptor <=> Glyoxylate + Reduced acceptor (R00476, EC 1.1.99.14). Catalysed by glycolate dehydrogenase FAD-linked subunit: glcD; glycolate dehydrogenase FAD-binding subunit: glcE; glycolate dehydrogenase iron-sulfur subunit: glcF.
  Succinate + 2-Hydroxy-2,4-pentadienoate <=> 2-Hydroxy-6-oxonona-2,4-diene-1,9-dioate. 2-Hydroxy-2,4-pentadienoate + Succinate <=> 2-Hydroxy-6-oxonona-2,4-diene-1,9-dioate + H2O (R02603, EC 3.7.1.14). Catalysed by 2-hydroxy-6-oxonona-2,4-dienedioate hydrolase: mhpC.
  (S)-Malate <=> Glyoxylate. (S)-Malate + CoA <=> Acetyl-CoA + H2O + Glyoxylate (R00472, EC 2.3.3.9). Catalysed by malate synthase: glcB (ECIAI1_3117), aceB (ECIAI1_4234).
  Pyruvate <=> Phosphoenolpyruvate. ATP + Pyruvate <=> ADP + Phosphoenolpyruvate (R00200, EC 2.7.1.40). Catalysed by pyruvate kinase: pykF (ECIAI1_1728), pykA (ECIAI1_1927).
  Pyruvate <=> Acetyl-CoA. Pyruvate + CoA + NAD+ <=> Acetyl-CoA + CO2 + NADH + H+ (R00209, EC 1.2.1.104). Catalysed by pyruvate dehydrogenase E1 component: aceE (ECIAI1_0112); dihydrolipoyl dehydrogenase: lpd (ECIAI1_0114); pyruvate dehydrogenase E2 component (dihydrolipoyllysine-residue acetyltransferase): aceF (ECIAI1_0113).
  Pyruvate <=> Acetyl-CoA. Acetyl-CoA + Formate <=> CoA + Pyruvate (R00212, EC 2.3.1.54). Catalysed by formate C-acetyltransferase: pflB (ECIAI1_0943), tdcE (ECIAI1_3263).
  Pyruvate + Succinate semialdehyde <=> 2,4-Dihydroxyhept-2-enedioate. Succinate semialdehyde + Pyruvate <=> 2,4-Dihydroxyhept-2-enedioate (R01647, EC 4.1.2.52). Catalysed by 4-hydroxy-2-oxoheptanedioate aldolase: hpaI (ECIAI1_4570).
  Succinate semialdehyde <=> Succinate. Succinate semialdehyde + NAD+ + H2O <=> Succinate + NADH + H+ (R00713, EC 1.2.1.16, 1.2.1.24). Catalysed by succinate-semialdehyde dehydrogenase / glutarate-semialdehyde dehydrogenase: gabD; succinate-semialdehyde dehydrogenase: yneI (ECIAI1_1537).
  Succinate semialdehyde <=> Succinate. Succinate semialdehyde + NADP+ + H2O <=> Succinate + NADPH + H+ (R00714, EC 1.2.1.16, 1.2.1.79). Catalysed by succinate-semialdehyde dehydrogenase / glutarate-semialdehyde dehydrogenase: gabD; succinate-semialdehyde dehydrogenase: yneI.
  (S)-3-Hydroxybutanoyl-CoA <=> Acetoacetyl-CoA. (S)-3-Hydroxybutanoyl-CoA + NADP+ <=> Acetoacetyl-CoA + NADPH + H+ (R01976, EC 1.1.1.157). Catalysed by 3-hydroxybutyryl-CoA dehydrogenase: paaH, ECIAI1_1488.
  L-Glutamate <=> L-Glutamine. 2 L-Glutamate + NADP+ <=> L-Glutamine + 2-Oxoglutarate + NADPH + H+ (R00114, EC 1.4.1.13). Catalysed by glutamate synthase (NADPH) large chain: gltB; glutamate synthase (NADPH) small chain: gltD.
  2-Oxoglutarate <=> Succinyl-CoA. 2-Oxoglutarate + CoA + NAD+ <=> Succinyl-CoA + CO2 + NADH + H+ (R08549, EC 1.2.1.105). Catalysed by 2-oxoglutarate dehydrogenase E1 component: sucA (ECIAI1_0699); dihydrolipoyl dehydrogenase: lpd; 2-oxoglutarate dehydrogenase E2 component (dihydrolipoamide succinyltransferase): sucB (ECIAI1_0700).
  L-Glutamate <=> 4-Aminobutanoate. L-Glutamate <=> 4-Aminobutanoate + CO2 (R00261, EC 4.1.1.15). Catalysed by glutamate decarboxylase: gadB (ECIAI1_1503), gadA (ECIAI1_3667).
  4-Aminobutanoate <=> Succinate semialdehyde. 4-Aminobutanoate + 2-Oxoglutarate <=> Succinate semialdehyde + L-Glutamate (R01648, EC 2.6.1.19). Catalysed by 4-aminobutyrate aminotransferase: puuE (ECIAI1_1327); 4-aminobutyrate aminotransferase / (S)-3-amino-2-methylpropionate transaminase / 5-aminovalerate transaminase: gabT.
  L-Glutamate <=> L-Glutamyl-tRNA(Glu). tRNA(Glu) + L-Glutamate + ATP <=> L-Glutamyl-tRNA(Glu) + Diphosphate + AMP (R05578, EC 6.1.1.17). Catalysed by glutamyl-tRNA synthetase: gltX (ECIAI1_2463).
  L-Glutamyl-tRNA(Glu) <=> (S)-4-Amino-5-oxopentanoate. L-Glutamyl-tRNA(Glu) + NADPH + H+ <=> (S)-4-Amino-5-oxopentanoate + tRNA(Glu) + NADP+ (R04109, EC 1.2.1.70). Catalysed by glutamyl-tRNA reductase: hemA (ECIAI1_1231).
  (S)-4-Amino-5-oxopentanoate <=> 5-Aminolevulinate. 5-Aminolevulinate <=> (S)-4-Amino-5-oxopentanoate (R02272, EC 5.4.3.8). Catalysed by glutamate-1-semialdehyde 2,1-aminomutase: hemL (ECIAI1_0152).
  5-Aminolevulinate <=> Porphobilinogen. 2 5-Aminolevulinate <=> Porphobilinogen + 2 H2O (R00036, EC 4.2.1.24). Catalysed by porphobilinogen synthase: hemB (ECIAI1_0368).
  Porphobilinogen <=> Hydroxymethylbilane. 4 Porphobilinogen + H2O <=> Hydroxymethylbilane + 4 Ammonia (R00084, EC 2.5.1.61). Catalysed by hydroxymethylbilane synthase: hemC (ECIAI1_3991).
  Hydroxymethylbilane <=> Uroporphyrinogen III. Hydroxymethylbilane <=> Uroporphyrinogen III + H2O (R03165, EC 4.2.1.75). Catalysed by uroporphyrinogen-III synthase: hemD (ECIAI1_3990).
  Uroporphyrinogen III <=> Precorrin 2. 2 S-Adenosyl-L-methionine + Uroporphyrinogen III <=> 2 S-Adenosyl-L-homocysteine + Precorrin 2 (R03194, EC 2.1.1.107). Catalysed by uroporphyrin-III C-methyltransferase / precorrin-2 dehydrogenase / sirohydrochlorin ferrochelatase: cysG (ECIAI1_3507); uroporphyrin-III C-methyltransferase: hemX (ECIAI1_3989).
  Precorrin 2 <=> Sirohydrochlorin. Precorrin 2 + NAD+ <=> Sirohydrochlorin + NADH + H+ (R03947, EC 1.3.1.76). Catalysed by uroporphyrin-III C-methyltransferase / precorrin-2 dehydrogenase / sirohydrochlorin ferrochelatase: cysG.
  Isocitrate <=> Glyoxylate. Isocitrate <=> Succinate + Glyoxylate (R00479, EC 4.1.3.1). Catalysed by isocitrate/methylisocitrate lyase: aceA.
  3-Phospho-D-glycerate <=> 3-Phosphonooxypyruvate. 3-Phospho-D-glycerate + NAD+ <=> 3-Phosphonooxypyruvate + NADH + H+ (R01513, EC 1.1.1.95). Catalysed by D-3-phosphoglycerate dehydrogenase / 2-oxoglutarate reductase: serA (ECIAI1_3032).
  Glycerone phosphate <=> Methylglyoxal. Glycerone phosphate <=> Methylglyoxal + Orthophosphate (R01016, EC 4.2.3.3). Catalysed by methylglyoxal synthase: mgsA (ECIAI1_1004).
  D-Ribose 5-phosphate <=> 5-Phospho-alpha-D-ribose 1-diphosphate. ATP + D-Ribose 5-phosphate <=> AMP + 5-Phospho-alpha-D-ribose 1-diphosphate (R01049, EC 2.7.6.1). Catalysed by ribose-phosphate pyrophosphokinase: prsA (ECIAI1_1228).
  L-Serine <=> O-Acetyl-L-serine. L-Serine + Acetyl-CoA <=> O-Acetyl-L-serine + CoA (R00586, EC 2.3.1.30). Catalysed by serine O-acetyltransferase: cysE (ECIAI1_3780).
  Hydrogen sulfide + O-Acetyl-L-serine <=> Acetate + L-Cysteine. O-Acetyl-L-serine + Hydrogen sulfide <=> L-Cysteine + Acetate (R00897, EC 2.5.1.47). Catalysed by cysteine synthase: cysK (ECIAI1_2472).
  L-Serine <=> 5,10-Methylenetetrahydromethanopterin. L-Serine + 5,6,7,8-Tetrahydromethanopterin <=> 5,10-Methylenetetrahydromethanopterin + Glycine + H2O (R09099, EC 2.1.2.1). Catalysed by glycine hydroxymethyltransferase: glyA.
  2-Phospho-D-glycerate <=> 3-Phospho-D-glycerate (R01518, EC 5.4.2.11, 5.4.2.12). Catalysed by 2,3-bisphosphoglycerate-dependent phosphoglycerate mutase: gpmA (ECIAI1_0723); 2,3-bisphosphoglycerate-independent phosphoglycerate mutase: gpmI (ECIAI1_3785); 2,3-bisphosphoglycerate-dependent phosphoglycerate mutase: ytjC (ECIAI1_4620).
  alpha-D-Glucose 6-phosphate <=> beta-D-Fructose 6-phosphate (R02740, EC 5.3.1.9). Catalysed by glucose-6-phosphate isomerase: pgi.
  4-Hydroxybenzoate <=> Phenol. 4-Hydroxybenzoate <=> Phenol + CO2 (R01238, EC 4.1.1.61). Catalysed by vanillate/4-hydroxybenzoate decarboxylase subunit C: ECIAI1_2837; flavin prenyltransferase: ubiX (ECIAI1_2388), ECIAI1_2838; vanillate/4-hydroxybenzoate decarboxylase subunit D: ECIAI1_2836.
  Formate <=> CO2. Formate + NAD+ <=> H+ + CO2 + NADH (R00519, EC 1.17.1.9). Catalysed by formate dehydrogenase major subunit: fdoG (ECIAI1_4098); formate dehydrogenase iron-sulfur subunit: fdoH (ECIAI1_4097); formate dehydrogenase subunit gamma: fdoI (ECIAI1_4096).
  S-(Hydroxymethyl)glutathione <=> S-Formylglutathione. S-(Hydroxymethyl)glutathione + NAD+ <=> S-Formylglutathione + NADH + H+ (R06983, EC 1.1.1.284). Catalysed by S-(hydroxymethyl)glutathione dehydrogenase / alcohol dehydrogenase: frmA (ECIAI1_0357).
  S-Formylglutathione <=> Formate. S-Formylglutathione + H2O <=> Formate + Glutathione (R00527, EC 3.1.2.12). Catalysed by S-formylglutathione hydrolase: frmB (ECIAI1_0356), frmC (ECIAI1_2233).
  Coenzyme F420 <=> Reduced coenzyme F420. Coenzyme F420 + Hydrogen <=> Reduced coenzyme F420 (R03025, EC 1.12.98.1). Catalysed by coenzyme F420 hydrogenase subunit beta: ECIAI1_2115.
  D-Gluconic acid <=> 6-Phospho-D-gluconate. ATP + D-Gluconic acid <=> ADP + 6-Phospho-D-gluconate (R01737, EC 2.7.1.12). Catalysed by gluconokinase: gntK (ECIAI1_3582).
  D-Gluconic acid <=> 2-Keto-D-gluconic acid. D-Gluconic acid + NADP+ <=> 2-Keto-D-gluconic acid + NADPH + H+ (R01739, EC 1.1.1.215). Catalysed by glyoxylate/hydroxypyruvate/2-ketogluconate reductase: tiaE.
  2-Dehydro-3-deoxy-D-gluconate <=> (4S)-4,6-Dihydroxy-2,5-dioxohexanoate. 2-Dehydro-3-deoxy-D-gluconate + NAD+ <=> (4S)-4,6-Dihydroxy-2,5-dioxohexanoate + NADH + H+ (R01542, EC 1.1.1.127). Catalysed by 2-dehydro-3-deoxy-D-gluconate 5-dehydrogenase: kduD (ECIAI1_2952).
  L-Aspartate 4-semialdehyde <=> (2S,4S)-4-Hydroxy-2,3,4,5-tetrahydrodipicolinate. L-Aspartate 4-semialdehyde + Pyruvate <=> (2S,4S)-4-Hydroxy-2,3,4,5-tetrahydrodipicolinate + H2O (R10147, EC 4.3.3.7). Catalysed by 4-hydroxy-tetrahydrodipicolinate synthase: dapA (ECIAI1_2529).
  2-Oxohept-3-enedioate <=> 2,4-Dihydroxyhept-2-enedioate. 2-Oxohept-3-enedioate + H2O <=> 2,4-Dihydroxyhept-2-enedioate (R04132, EC 4.2.1.-). Catalysed by 2-oxo-hept-3-ene-1,7-dioate hydratase: hpaH (ECIAI1_4571).
  3-Hydroxypimeloyl-CoA <=> 3-Oxopimeloyl-CoA. 3-Hydroxypimeloyl-CoA + NAD+ <=> 3-Oxopimeloyl-CoA + NADH + H+ (R05305, EC 1.1.1.35). Catalysed by 3-hydroxyacyl-CoA dehydrogenase / enoyl-CoA hydratase / 3-hydroxybutyryl-CoA epimerase: yfcX; 3-hydroxyacyl-CoA dehydrogenase / enoyl-CoA hydratase / 3-hydroxybutyryl-CoA epimerase / enoyl-CoA isomerase: fadB.
  3-Oxopimeloyl-CoA <=> Glutaryl-CoA. 3-Oxopimeloyl-CoA + CoA <=> Glutaryl-CoA + Acetyl-CoA (R05586, EC 2.3.1.16). Catalysed by acetyl-CoA acyltransferase: yfcY, fadA.
  Xanthine <=> Urate. Xanthine + NAD+ + H2O <=> Urate + NADH + H+ (R02103, EC 1.17.1.4). Catalysed by xanthine dehydrogenase molybdenum-binding subunit: xdhA (ECIAI1_2986); xanthine dehydrogenase YagR molybdenum-binding subunit: yagR (ECIAI1_0285); xanthine dehydrogenase YagS FAD-binding subunit: yagS (ECIAI1_0286); xanthine dehydrogenase FAD-binding subunit: xdhB (ECIAI1_2987); xanthine dehydrogenase iron-sulfur-binding subunit: xdhC (ECIAI1_2988); xanthine dehydrogenase YagT iron-sulfur-binding subunit: yagT (ECIAI1_0287).
  5-Hydroxyisourate <=> 5-Hydroxy-2-oxo-4-ureido-2,5-dihydro-1H-imidazole-5-carboxylate. 5-Hydroxyisourate + H2O <=> 5-Hydroxy-2-oxo-4-ureido-2,5-dihydro-1H-imidazole-5-carboxylate (R06601, EC 3.5.2.17). Catalysed by 5-hydroxyisourate hydrolase: yedX (ECIAI1_2050).
  (S)-Allantoin <=> Allantoate. (S)-Allantoin + H2O <=> Allantoate (R02425, EC 3.5.2.5). Catalysed by allantoinase: allB (ECIAI1_0514).
  Ammonia <=> L-Glutamine. ATP + L-Glutamate + Ammonia <=> ADP + Orthophosphate + L-Glutamine (R00253, EC 6.3.1.2). Catalysed by glutamine synthetase: glnA (ECIAI1_4069).
  (S)-Ureidoglycolate <=> Oxalureate. (S)-Ureidoglycolate + NAD+ <=> Oxalureate + NADH + H+ (R02935, EC 1.1.1.350). Catalysed by ureidoglycolate dehydrogenase (NAD+): allD (ECIAI1_0519).
  (S)-Ureidoglycolate <=> Oxalureate. (S)-Ureidoglycolate + NADP+ <=> Oxalureate + NADPH + H+ (R02936, EC 1.1.1.154). Catalysed by ureidoglycolate dehydrogenase (NAD+): allD.
  Allantoate <=> (S)-Ureidoglycine. Allantoate + H2O <=> (S)-Ureidoglycine + Ammonia + CO2 (R02423, EC 3.5.3.9). Catalysed by allantoate deiminase: allC (ECIAI1_0518).
  (S)-Ureidoglycine <=> (S)-Ureidoglycolate. (S)-Ureidoglycine + H2O <=> (S)-Ureidoglycolate + Ammonia (R05554, EC 3.5.3.26). Catalysed by (S)-ureidoglycine aminohydrolase: ylbA (ECIAI1_0517).
  Dimethyl sulfide <=> Dimethyl sulfoxide. Dimethyl sulfide + Menaquinone + H2O <=> Dimethyl sulfoxide + Menaquinol (R09501, EC 1.8.5.3). Catalysed by anaerobic dimethyl sulfoxide reductase subunit A: dmsA (ECIAI1_0934); anaerobic dimethyl sulfoxide reductase subunit B: dmsB (ECIAI1_0935); anaerobic dimethyl sulfoxide reductase subunit C: dmsC (ECIAI1_0936).
  3'-Phosphoadenylyl sulfate <=> Adenylyl sulfate. 3'-Phosphoadenylyl sulfate + H2O <=> Adenylyl sulfate + Orthophosphate (R00508, EC 3.1.3.7). Catalysed by 3'(2'), 5'-bisphosphate nucleotidase: cysQ (ECIAI1_4448).
